# Porphyrin metabolism - Paenibacillus polymyxa E681
KEGG pathway ppy00860
Organism: Paenibacillus polymyxa E681 (Prokaryotes > Bacteria > Bacilli > Paenibacillus)
Derived from the reference map by orthology, which does not show that the pathway is active here.
Class: Metabolism > Metabolism of cofactors and vitamins

[Heme biosynthesis, plants and bacteria, glutamate => heme (module M00121, complete in this genome)]
1. L-Glutamate => L-Glutamyl-tRNA(Glu). tRNA(Glu) + L-Glutamate + ATP <=> L-Glutamyl-tRNA(Glu) + Diphosphate + AMP (R05578, EC 6.1.1.17). Catalysed by glutamyl-tRNA synthetase: PPE_02012.
2. L-Glutamyl-tRNA(Glu) => (S)-4-Amino-5-oxopentanoate. L-Glutamyl-tRNA(Glu) + NADPH + H+ <=> (S)-4-Amino-5-oxopentanoate + tRNA(Glu) + NADP+ (R04109, EC 1.2.1.70). Catalysed by glutamyl-tRNA reductase: PPE_03682.
3. (S)-4-Amino-5-oxopentanoate => 5-Aminolevulinate. 5-Aminolevulinate <=> (S)-4-Amino-5-oxopentanoate (R02272, EC 5.4.3.8). Catalysed by glutamate-1-semialdehyde 2,1-aminomutase: PPE_00730, PPE_03676.
4. 5-Aminolevulinate => Porphobilinogen. 2 5-Aminolevulinate <=> Porphobilinogen + 2 H2O (R00036, EC 4.2.1.24). Catalysed by porphobilinogen synthase: PPE_03677.
5. Porphobilinogen => Hydroxymethylbilane. 4 Porphobilinogen + H2O <=> Hydroxymethylbilane + 4 Ammonia (R00084, EC 2.5.1.61). Catalysed by hydroxymethylbilane synthase: PPE_03679.
6. Hydroxymethylbilane => Uroporphyrinogen III. Hydroxymethylbilane <=> Uroporphyrinogen III + H2O (R03165, EC 4.2.1.75). Catalysed by uroporphyrinogen-III synthase: PPE_04550; uroporphyrinogen III methyltransferase / synthase: PPE_03678.
7. Uroporphyrinogen III => Coproporphyrinogen III. Uroporphyrinogen III <=> Coproporphyrinogen III + 4 CO2 (R03197, EC 4.1.1.37). Catalysed by uroporphyrinogen decarboxylase: hemE (PPE_01683).
8. Coproporphyrinogen III => Protoporphyrinogen IX. Coproporphyrinogen III + 2 S-Adenosyl-L-methionine <=> Protoporphyrinogen IX + 2 CO2 + 2 L-Methionine + 2 5'-Deoxyadenosine (R06895, EC 1.3.98.3). Catalysed by oxygen-independent coproporphyrinogen III oxidase: PPE_02625.
9. Protoporphyrinogen IX => Protoporphyrin. Protoporphyrinogen IX + 3 Oxygen <=> Protoporphyrin + 3 Hydrogen peroxide (R03222, EC 1.3.3.4). Catalysed by protoporphyrinogen/coproporphyrinogen III oxidase: PPE_01685, PPE_03392.
10. Protoporphyrin => Heme. Protoporphyrin + Fe2+ <=> Heme + 2 H+ (R00310, EC 4.98.1.1). Catalysed by protoporphyrin/coproporphyrin ferrochelatase: PPE_01684.

[Cobalamin biosynthesis, cobyrinate a,c-diamide => cobalamin (module M00122, complete in this genome)]
1. Cob(II)yrinate a,c diamide => Adenosyl cobyrinate a,c diamide. 2 ATP + 2 Cob(II)yrinate a,c diamide + [Reduced NADPH---hemoprotein reductase] <=> 2 Triphosphate + 2 Adenosyl cobyrinate a,c diamide + [Oxidized NADPH---hemoprotein reductase] (R12184, EC 2.5.1.17). Catalysed by cob(I)alamin adenosyltransferase: PPE_01398.
2. Adenosyl cobyrinate a,c diamide => Adenosyl cobyrinate hexaamide. Adenosyl cobyrinate a,c diamide + 4 L-Glutamine + 4 ATP + 4 H2O <=> Adenosyl cobyrinate hexaamide + 4 L-Glutamate + 4 Orthophosphate + 4 ADP (R05225, EC 6.3.5.10). Catalysed by adenosylcobyric acid synthase: PPE_01292.
3. Adenosyl cobyrinate hexaamide => Adenosyl cobinamide. ATP + Adenosyl cobyrinate hexaamide + (R)-1-Aminopropan-2-ol <=> ADP + Orthophosphate + Adenosyl cobinamide (R07302, EC 6.3.1.10). Catalysed by adenosylcobinamide-phosphate synthase: PPE_01283.
4. Adenosyl cobinamide => Adenosyl cobinamide phosphate. Adenosyl cobinamide + ATP <=> Adenosyl cobinamide phosphate + ADP (R05221, EC 2.7.1.156). Catalysed by adenosylcobinamide kinase / adenosylcobinamide-phosphate guanylyltransferase: PPE_01290. Alternatively: Adenosyl cobinamide + GTP <=> Adenosyl cobinamide phosphate + GDP (R06558, EC 2.7.1.156). Catalysed by adenosylcobinamide kinase / adenosylcobinamide-phosphate guanylyltransferase: PPE_01290.
- Alternative to steps 3-4: Adenosyl cobyrinate hexaamide => Adenosyl cobinamide phosphate. Adenosyl cobyrinate hexaamide + D-1-Aminopropan-2-ol O-phosphate + ATP <=> Adenosyl cobinamide phosphate + ADP + Orthophosphate (R06529, EC 6.3.1.10). Catalysed by adenosylcobinamide-phosphate synthase: PPE_01283.
5. Adenosyl cobinamide phosphate => Adenosine-GDP-cobinamide. Adenosyl cobinamide phosphate + GTP <=> Adenosine-GDP-cobinamide + Diphosphate (R05222, EC 2.7.7.62). Catalysed by adenosylcobinamide kinase / adenosylcobinamide-phosphate guanylyltransferase: PPE_01290.
6. New starting compound: Dimethylbenzimidazole => N1-(5-Phospho-alpha-D-ribosyl)-5,6-dimethylbenzimidazole. Nicotinate D-ribonucleotide + Dimethylbenzimidazole <=> Nicotinate + N1-(5-Phospho-alpha-D-ribosyl)-5,6-dimethylbenzimidazole + H+ (R04148, EC 2.4.2.21). Catalysed by nicotinate-nucleotide--dimethylbenzimidazole phosphoribosyltransferase: PPE_01289.
7. N1-(5-Phospho-alpha-D-ribosyl)-5,6-dimethylbenzimidazole => alpha-Ribazole. N1-(5-Phospho-alpha-D-ribosyl)-5,6-dimethylbenzimidazole + H2O <=> alpha-Ribazole + Orthophosphate (R04594, EC 3.1.3.73). Catalysed by alpha-ribazole phosphatase: PPE_01284.
8. Adenosine-GDP-cobinamide + alpha-Ribazole => Cobamide coenzyme. Cobamide coenzyme + GMP <=> Adenosine-GDP-cobinamide + alpha-Ribazole (R05223, EC 2.7.8.26). Catalysed by adenosylcobinamide-GDP ribazoletransferase: PPE_01291.

[Heme biosynthesis, bacteria, glutamyl-tRNA => coproporphyrin III => heme (module M00926, complete in this genome)]
1. L-Glutamyl-tRNA(Glu) => (S)-4-Amino-5-oxopentanoate. Reaction R04109 (PPE_03682), as in step 2 of module M00121.
2. (S)-4-Amino-5-oxopentanoate => 5-Aminolevulinate. Reaction R02272 (PPE_00730, PPE_03676), as in step 3 of module M00121.
3. 5-Aminolevulinate => Porphobilinogen. Reaction R00036 (PPE_03677), as in step 4 of module M00121.
4. Porphobilinogen => Hydroxymethylbilane. Reaction R00084 (PPE_03679), as in step 5 of module M00121.
5. Hydroxymethylbilane => Uroporphyrinogen III. Reaction R03165 (PPE_04550, PPE_03678), as in step 6 of module M00121.
6. Uroporphyrinogen III => Coproporphyrinogen III. Reaction R03197 (hemE), as in step 7 of module M00121.
7. Coproporphyrinogen III => Coproporphyrin III. Coproporphyrinogen III + 3 Oxygen <=> Coproporphyrin III + 3 Hydrogen peroxide (R04178, EC 1.3.3.15). Catalysed by protoporphyrinogen/coproporphyrinogen III oxidase: PPE_01685, PPE_03392.
8. Coproporphyrin III => Fe-coproporphyrin III. Fe-coproporphyrin III + 2 H+ <=> Coproporphyrin III + Fe2+ (R11329, EC 4.99.1.9). Catalysed by protoporphyrin/coproporphyrin ferrochelatase: PPE_01684.
9. Fe-coproporphyrin III => Heme. Fe-coproporphyrin III + 2 Hydrogen peroxide <=> Heme + 2 CO2 + 4 H2O (R11522, EC 1.3.98.5). Catalysed by hydrogen peroxide-dependent heme synthase: PPE_03879.

[Cobalamin biosynthesis, anaerobic, uroporphyrinogen III => sirohydrochlorin => cobyrinate a,c-diamide (module M00924, partly present)]
1. Uroporphyrinogen III => Precorrin 2. 2 S-Adenosyl-L-methionine + Uroporphyrinogen III <=> 2 S-Adenosyl-L-homocysteine + Precorrin 2 (R03194, EC 2.1.1.107). Catalysed by uroporphyrinogen III methyltransferase / synthase: PPE_03678.
2. Precorrin 2 => Sirohydrochlorin. Precorrin 2 + NAD+ <=> Sirohydrochlorin + NADH + H+ (R03947, EC 1.3.1.76). Catalysed by precorrin-2 dehydrogenase: PPE_03680.
3. Sirohydrochlorin => Cobalt-sirohydrochlorin. Sirohydrochlorin + Cobalt ion <=> Cobalt-sirohydrochlorin + 2 H+ (R05807, EC 4.99.1.3). Catalysed by sirohydrochlorin cobaltochelatase: PPE_04547.
4. Cobalt-sirohydrochlorin => Cobalt-factor III. Cobalt-sirohydrochlorin + S-Adenosyl-L-methionine <=> Cobalt-factor III + S-Adenosyl-L-homocysteine (R05808, EC 2.1.1.151). Catalysed by precorrin-2/cobalt-factor-2 C20-methyltransferase: PPE_04542.
5. Cobalt-factor III => Cobalt-precorrin 4. S-Adenosyl-L-methionine + Cobalt-factor III + Reduced acceptor <=> S-Adenosyl-L-homocysteine + Cobalt-precorrin 4 + Acceptor (R11580, EC 2.1.1.272). Catalysed by cobalt-factor III methyltransferase: PPE_04548.
6. Cobalt-precorrin 4 => Cobalt-precorrin 5A. Cobalt-precorrin 4 + S-Adenosyl-L-methionine <=> Cobalt-precorrin 5A + S-Adenosyl-L-homocysteine (R05810, EC 2.1.1.271). Catalysed by precorrin-4/cobalt-precorrin-4 C11-methyltransferase: cbiF (PPE_04541).
7. Cobalt-precorrin 5A => Cobalt-precorrin 5B. Cobalt-precorrin 5A + H2O <=> Cobalt-precorrin 5B + Acetaldehyde (R07772, EC 3.7.1.12). Catalysed by cobalt-precorrin 5A hydrolase: PPE_04540.
8. Cobalt-precorrin 5B => Cobalt-precorrin 6. Cobalt-precorrin 5B + S-Adenosyl-L-methionine <=> Cobalt-precorrin 6 + S-Adenosyl-L-homocysteine (R07773, EC 2.1.1.195). Catalysed by cobalt-precorrin-5B (C1)-methyltransferase: PPE_04544.
9. Cobalt-precorrin 6 => Cobalt-dihydro-precorrin 6. Cobalt-precorrin 6 + NADH + H+ <=> Cobalt-dihydro-precorrin 6 + NAD+ (R05812, EC 1.3.1.106). Catalysed by precorrin-6A/cobalt-precorrin-6A reductase: PPE_04546.
10. Cobalt-dihydro-precorrin 6 => Cobalt-precorrin 7. Cobalt-dihydro-precorrin 6 + S-Adenosyl-L-methionine <=> Cobalt-precorrin 7 + S-Adenosyl-L-homocysteine + CO2 (R07774, EC 2.1.1.196). Catalysed by precorrin-6B C5,15-methyltransferase / cobalt-precorrin-6B C5,C15-methyltransferase: PPE_04543.
11. Cobalt-precorrin 7 => Cobalt-precorrin 8. Cobalt-precorrin 7 + S-Adenosyl-L-methionine <=> Cobalt-precorrin 8 + S-Adenosyl-L-homocysteine (R07775, EC 2.1.1.289). Catalysed by precorrin-6B C5,15-methyltransferase / cobalt-precorrin-6B C5,C15-methyltransferase: PPE_04543.
12. Cobalt-precorrin 8 <=> Cobyrinate (R05814, EC 5.4.99.60). Catalysed by precorrin-8X/cobalt-precorrin-8 methylmutase: PPE_04545.
13. Cobyrinate => Cob(II)yrinate a,c diamide. Cobyrinate + 2 L-Glutamine + 2 ATP + 2 H2O <=> Cob(II)yrinate a,c diamide + 2 L-Glutamate + 2 ADP + 2 Orthophosphate (R05815, EC 6.3.5.11). Catalysed by cobyrinic acid a,c-diamide synthase: PPE_04539.

[Cobalamin biosynthesis, aerobic, uroporphyrinogen III => precorrin 2 => cobyrinate a,c-diamide (module M00925, partly present)]
1. Uroporphyrinogen III => Precorrin 2. Reaction R03194 (PPE_03678), as in step 1 of module M00924.
2. Precorrin 2 => Precorrin 3A. S-Adenosyl-L-methionine + Precorrin 2 <=> S-Adenosyl-L-homocysteine + Precorrin 3A + H+ (R03948, EC 2.1.1.130). Catalysed by precorrin-2/cobalt-factor-2 C20-methyltransferase: PPE_04542.
3. Precorrin 3A => Precorrin 3B. Reaction R05217. No gene is listed for this step.
4. Precorrin 3B => Precorrin 4. Reaction R05180. No gene is listed for this step.
5. Precorrin 4 => Precorrin 5. S-Adenosyl-L-methionine + Precorrin 4 <=> S-Adenosyl-L-homocysteine + Precorrin 5 (R05181, EC 2.1.1.133). Catalysed by precorrin-4/cobalt-precorrin-4 C11-methyltransferase: cbiF.
6. Precorrin 5 => Precorrin 6X. Reaction R05219. No gene is listed for this step.
7. Precorrin 6X => Precorrin 6Y. Precorrin 6Y + NADP+ <=> Precorrin 6X + NADPH + H+ (R05150, EC 1.3.1.54). Catalysed by precorrin-6A/cobalt-precorrin-6A reductase: PPE_04546.
8. Precorrin 6Y => Precorrin 8X. 2 S-Adenosyl-L-methionine + Precorrin 6Y <=> 2 S-Adenosyl-L-homocysteine + Precorrin 8X + CO2 (R05149, EC 2.1.1.132). Catalysed by precorrin-6B C5,15-methyltransferase / cobalt-precorrin-6B C5,C15-methyltransferase: PPE_04543.
9. Precorrin 8X <=> Hydrogenobyrinate (R05177, EC 5.4.99.61). Catalysed by precorrin-8X/cobalt-precorrin-8 methylmutase: PPE_04545.
10. Hydrogenobyrinate => Hydrogenobyrinate a,c diamide. Hydrogenobyrinate + 2 L-Glutamine + 2 ATP + 2 H2O <=> Hydrogenobyrinate a,c diamide + 2 Orthophosphate + 2 L-Glutamate + 2 ADP (R05224, EC 6.3.5.9). Catalysed by cobyrinic acid a,c-diamide synthase: PPE_04539.
11. Hydrogenobyrinate a,c diamide => Cob(II)yrinate a,c diamide. Reaction R05227. No gene is listed for this step.

[Further reactions]
- Fe-coproporphyrin III => Heme. Fe-coproporphyrin III + 2 S-Adenosyl-L-methionine <=> Heme + 2 CO2 + 2 5'-Deoxyadenosine + 2 L-Methionine (R12002, EC 1.3.98.6). Catalysed by AdoMet-dependent heme synthase: PPE_03393.
- Cob(I)yrinate a,c diamide => Adenosyl cobyrinate a,c diamide. Cob(I)yrinate a,c diamide + ATP <=> Adenosyl cobyrinate a,c diamide + Triphosphate (R05220, EC 2.5.1.17). Catalysed by cob(I)alamin adenosyltransferase: PPE_01398.
- Uroporphyrinogen I => Coproporphyrinogen I. Uroporphyrinogen I <=> Coproporphyrinogen I + 4 CO2 (R04972, EC 4.1.1.37). Catalysed by uroporphyrinogen decarboxylase: hemE.
- Heme => Heme O. Heme + H2O + trans,trans-Farnesyl diphosphate <=> Heme O + Diphosphate (R07411, EC 2.5.1.141). Catalysed by heme o synthase: PPE_03927.
- Heme O => Heme A. Heme O + H2O + 2 Acceptor <=> Heme A + 2 Reduced acceptor (R07412, EC 1.17.99.9). Catalysed by heme a synthase: PPE_03915.
- Heme => 5-Oxo-delta-bilirubin + Fe2+. Heme + 5 Reduced acceptor + 4 Oxygen <=> 5-Oxo-delta-bilirubin + Fe2+ + Formaldehyde + 5 Acceptor + 4 H2O (R10468, EC 1.14.99.48). Catalysed by heme oxygenase (staphylobilin-producing): PPE_04042.
- Cob(I)alamin => Cobamide coenzyme. ATP + Cob(I)alamin <=> Triphosphate + Cobamide coenzyme (R01492, EC 2.5.1.17). Catalysed by cob(I)alamin adenosyltransferase: PPE_01398.
- L-Threonine O-3-phosphate => D-1-Aminopropan-2-ol O-phosphate. L-Threonine O-3-phosphate <=> D-1-Aminopropan-2-ol O-phosphate + CO2 (R06530, EC 4.1.1.81). Catalysed by threonine-phosphate decarboxylase: PPE_01282.
- Cobinamide => Adenosyl cobinamide. ATP + Cobinamide <=> Triphosphate + Adenosyl cobinamide (R07268, EC 2.5.1.17). Catalysed by cob(I)alamin adenosyltransferase: PPE_01398.

[Modules complete in this genome]
- Heme biosynthesis, plants and bacteria, glutamate => heme (M00121)
- Cobalamin biosynthesis, cobyrinate a,c-diamide => cobalamin (M00122)
- Heme biosynthesis, bacteria, glutamyl-tRNA => coproporphyrin III => heme (M00926)
